ATP-driven transport in an organism or community that the file does not name
Subsystem of SRR9275498.asm1 (Gibbons-Lab/2021_microbiome_course_data), a genome-scale metabolic model of an organism or community that the file does not name. It holds 12 reactions and 16 genes.
The model file names no subsystems; reactions are grouped by the subsystem or pathway that their identifiers have in BiGG, VMH, KEGG or MetaCyc, so a group may be only a fragment of its pathway.

- L-Arginine [extracellular space] + ATP [cytosol] + H2O [cytosol] -> ADP [cytosol] + L-Arginine [cytosol] + H+ [cytosol] + Phosphate [cytosol]. L-arginine transport via ABC system (EC 3.6.3.21), encoded by k141_42_8 or k141_49_97 or k141_73_110 or k141_73_56 or (k141_42_9 and k141_73_110) or (k141_42_9 and k141_73_109 and k141_73_110). Rhea 29879, 29880; MetaNetX MNXR95952.
- L-Asparagine [extracellular space] + ATP [cytosol] + H2O [cytosol] -> ADP [cytosol] + L-Asparagine [cytosol] + H+ [cytosol] + Phosphate [cytosol]. L-asparagine transport via ABC system, encoded by k141_42_8 or k141_49_97 or k141_73_110 or k141_73_56. MetaNetX MNXR96065.
- ATP [cytosol] + Glycine [extracellular space] + H2O [cytosol] -> ADP [cytosol] + Glycine [cytosol] + H+ [cytosol] + Phosphate [cytosol]. Glycine transport via ABC system, encoded by k141_42_8 or k141_49_97 or k141_73_110 or k141_73_56. MetaNetX MNXR100367.
- ATP [cytosol] + H2O [cytosol] + L-Lysine [extracellular space] -> ADP [cytosol] + H+ [cytosol] + L-Lysine [cytosol] + Phosphate [cytosol]. L-lysine transport via ABC system (EC 3.6.3.21), encoded by k141_42_8 or k141_49_97 or k141_73_110 or k141_73_53 or k141_73_56. Rhea 29887, 29888; MetaNetX MNXR101265.
- ATP [cytosol] + H2O [cytosol] + Sodium [extracellular space] -> ADP [cytosol] + H+ [cytosol] + Sodium [cytosol] + Phosphate [cytosol]. NAabc, encoded by k141_0_45 or k141_33_1 or k141_73_279.
- ATP [cytosol] + H2O [cytosol] + Nitrate [extracellular space] -> ADP [cytosol] + H+ [cytosol] + Nitrate [cytosol] + Phosphate [cytosol]. NO3abc, encoded by k141_73_29.
- ATP [cytosol] + H2O [cytosol] + L-Phenylalanine [extracellular space] -> ADP [cytosol] + H+ [cytosol] + L-Phenylalanine [cytosol] + Phosphate [cytosol]. PHEabc, encoded by k141_42_8 or k141_49_97 or k141_73_110 or k141_73_56.
- ATP [cytosol] + H2O [cytosol] + Raffinose [extracellular space] -> ADP [cytosol] + H+ [cytosol] + Phosphate [cytosol] + Raffinose [cytosol]. Raffinose transport via ABC system (import), encoded by k141_28_10. MetaNetX MNXR103417.
- ATP [cytosol] + H2O [cytosol] + L-Serine [extracellular space] -> ADP [cytosol] + H+ [cytosol] + Phosphate [cytosol] + L-Serine [cytosol]. L-serine transport via ABC system, encoded by k141_42_8 or k141_49_97 or k141_73_110 or k141_73_56. MetaNetX MNXR104351.
- ATP [cytosol] + H2O [cytosol] + L-Threonine [extracellular space] -> ADP [cytosol] + H+ [cytosol] + Phosphate [cytosol] + L-Threonine [cytosol]. L-threonine transport via ABC system, encoded by k141_42_8 or k141_49_97 or k141_73_110 or k141_73_56 or (k141_73_229 and k141_73_230 and k141_73_231 and k141_73_232). MetaNetX MNXR104849.
- ATP [cytosol] + H2O [cytosol] + L-Tryptophan [extracellular space] -> ADP [cytosol] + H+ [cytosol] + Phosphate [cytosol] + L-Tryptophan [cytosol]. TRPabc, encoded by k141_42_8 or k141_49_97 or k141_73_110 or k141_73_56.
- ATP [cytosol] + H2O [cytosol] + L-Tyrosine [extracellular space] -> ADP [cytosol] + H+ [cytosol] + Phosphate [cytosol] + L-Tyrosine [cytosol]. TYRabc, encoded by k141_42_8 or k141_49_97 or k141_73_110 or k141_73_56.

Genes: k141_42_8, k141_49_97, k141_73_110, k141_73_56, k141_42_9, k141_73_109, k141_73_53, k141_0_45, k141_33_1, k141_73_279, k141_73_29, k141_28_10, k141_73_229, k141_73_230, k141_73_231, k141_73_232